Sulfur metabolism in Methylomicrobium alcaliphilum (strain DSM 19304 / NCIMB 14124 / VKM B-2133 / 20Z)
Subsystem of Path2Models BMID000000140430, a genome-scale metabolic model of Methylomicrobium alcaliphilum (strain DSM 19304 / NCIMB 14124 / VKM B-2133 / 20Z). It holds 14 reactions and 25 genes.
The model assigns no subsystems; reactions are grouped by the KEGG pathway of their KEGG reaction, so a group may be only a fragment of its pathway. Arrows are two-way because the pipeline did not curate directions.

1. O3-acetyl-L-serine:hydrogen-sulfide 2-amino-2-carboxyethyltransferase (MNXR30965_i), EC 2.5.1.47, 2.5.1.49, 2.5.1.65, 4.2.99.8
   acetate + L-cysteine zwitterion <-> O-acetyl-L-serine zwitterion + hydrogen sulfide  (intracellular)
   Genes: MEALZ_2249 or MEALZ_2402 or MetaCyc_GJFB_2270_MONOMER or MetaCyc_GJFB_2420_MONOMER

2. acetyl-CoA:L-serine O-acetyltransferase (MNXR4808_i), EC 2.3.1.30
   CoA + O-acetyl-L-serine zwitterion <-> acetyl-CoA(4-) + L-serine  (intracellular)
   Genes: MEALZ_2771 or MetaCyc_GJFB_2786_MONOMER

3. O4-succinyl-L-homoserine:hydrogen sulfide S-(3-amino-3-carboxypropyl)transferase (MNXR32404_i), EC 2.5.1.-, 2.5.1.48, 4.2.99.9
   O-succinyl-L-homoserinate(1-) + hydrogen sulfide <-> homocysteine zwitterion + succinate(2-)  (intracellular)
   Genes: MEALZ_1490 or MetaCyc_GJFB_1504_MONOMER

4. hydrogen-sulfide:NADP+ oxidoreductase (MNXR32737_i), EC 1.8.1.2, 1.8.2.2
   3 H2O + 3 NADP(+) + hydrogen sulfide <-> 3 H(+) + 3 NADPH + HSO(3)(-)  (intracellular)
   Genes: MEALZ_2969 or MEALZ_3288 or MEALZ_3805 or MEALZ_3806 or MetaCyc_GJFB_2983_MONOMER or MetaCyc_GJFB_3305_MONOMER or MetaCyc_GJFB_3831_MONOMER

5. adenosine 3',5'-bisphosphate,sulfite:oxidized-thioredoxin oxidoreductase (3'-phosphoadenosine-5'-phosphosulfate -forming) (MNXR4102_i), EC 1.8.4.8
   H(+) + thioredoxin disulfide + adenosine 3',5'-bisphosphate + HSO(3)(-) <-> thioredoxin + 3'-phosphoadenosine-5'-phosphosulfate  (intracellular)
   Genes: MEALZ_2786 or MetaCyc_GJFB_2800_MONOMER or MetaCyc_GJFB_3305_MONOMER or MetaCyc_GJFB_3831_MONOMER

6. ATP:adenylylsulfate 3'-phosphotransferase (MNXR513_i), EC 2.7.1.25
   H(+) + 3'-phosphoadenosine-5'-phosphosulfate + ADP <-> adenosine 5'-phosphosulfate + ATP  (intracellular)
   Genes: MEALZ_2757 or MEALZ_2866 or MetaCyc_GJFB_2772_MONOMER or MetaCyc_GJFB_2879_MONOMER

7. ATP:sulfate adenylyltransferase (MNXR4764_i), EC 2.7.7.4
   H(+) + ATP + sulfate <-> diphosphate(3-) + adenosine 5'-phosphosulfate  (intracellular)
   Genes: MEALZ_2865 or MEALZ_2866 or MetaCyc_GJFB_2878_MONOMER

8. 3'-Phospho-5'-adenylyl sulfate 3'-phosphohydrolase (MNXR966_i), EC 3.1.3.7
   H2O + 3'-phosphoadenosine-5'-phosphosulfate <-> adenosine 5'-phosphosulfate + phosphate  (intracellular)
   Genes: MEALZ_2757 or MEALZ_2866

9. ADP:sulfate adenylyltransferase (MNXR4859_i), EC 2.7.7.5
   H(+) + sulfate + ADP <-> adenosine 5'-phosphosulfate + phosphate  (intracellular)
   Genes: MEALZ_2865 or MEALZ_2866

10. Adenylylsulfate sulfohydrolase (MNXR5457_i), EC 3.6.2.1
   H2O + adenosine 5'-phosphosulfate <-> 2 H(+) + AMP + sulfate  (intracellular)
   Genes: MEALZ_2865 or MEALZ_2866

11. Sulfite:oxygen oxidoreductase (MNXR5501_i), EC 1.8.3.1
   H2O + dioxygen + HSO(3)(-) <-> H(+) + hydrogen peroxide + sulfate  (intracellular)
   Genes: MetaCyc_GJFB_1467_MONOMER

12. Hydrogen-sulfide:ferredoxin oxidoreductase (MNXR56739_i), EC 1.8.7.1
   8 H(+) + 3 reduced ferredoxin + HSO(3)(-) <-> 3 oxidized ferredoxin + 3 H2O + hydrogen sulfide  (intracellular)
   Genes: MEALZ_2969 or MEALZ_3288 or MEALZ_3805 or MEALZ_3806 or MetaCyc_GJFB_3305_MONOMER or MetaCyc_GJFB_3831_MONOMER

13. hydrogen-sulfide:acceptor oxidoreductase (MNXR56720_i), EC 1.8.99.1
   3 H2O + hydrogen sulfide + an oxidized electron acceptor <-> 6 H(+) + AH2 + HSO(3)(-)  (intracellular)
   Genes: MEALZ_2969 or MEALZ_3288 or MEALZ_3805 or MEALZ_3806 or MetaCyc_GJFB_3305_MONOMER or MetaCyc_GJFB_3831_MONOMER

14. Succinyl-CoA:L-homoserine O-succinyltransferase (MNXR3051_i), EC 2.3.1.46
   CoA + O-succinyl-L-homoserinate(1-) <-> L-homoserine zwitterion + succinyl-CoA(5-)  (intracellular)
   Genes: MEALZ_3413

Genes: MEALZ_2865, MEALZ_2866, MetaCyc_GJFB_2878_MONOMER, MEALZ_2757, MetaCyc_GJFB_2772_MONOMER, MetaCyc_GJFB_2879_MONOMER, MEALZ_1490, MetaCyc_GJFB_1504_MONOMER, MEALZ_2249, MEALZ_2402, MetaCyc_GJFB_2270_MONOMER, MetaCyc_GJFB_2420_MONOMER, MEALZ_2771, MetaCyc_GJFB_2786_MONOMER, MEALZ_3413, MEALZ_2786, MetaCyc_GJFB_2800_MONOMER, MetaCyc_GJFB_3305_MONOMER, MetaCyc_GJFB_3831_MONOMER, MEALZ_2969, MEALZ_3288, MEALZ_3805, MEALZ_3806, MetaCyc_GJFB_2983_MONOMER, MetaCyc_GJFB_1467_MONOMER